Xylan Metabolism in an organism or community that the file does not name
Subsystem of SRR9205940.asm1 (Gibbons-Lab/2021_microbiome_course_data), a genome-scale metabolic model of an organism or community that the file does not name. It holds 4 reactions and 2 genes.
The model file names no subsystems; reactions are grouped by the subsystem or pathway that their identifiers have in BiGG, VMH, KEGG or MetaCyc, so a group may be only a fragment of its pathway.

reaction | equation | compartment | EC | gene rule | PMID
Alpha-glucuronidase, de-branching xylan | H2O + Xylan (4 backbone units, 1 glcur side chain) <=> D-Glucuronate + Xylotetraose | cytosol | - | - | -
Exo-xylosidase | 3 H2O + Xylotetraose <=> 4 D-Xylose | cytosol | - | k141_25_19 or k141_31_62 | -
Exo-xylosidase | 2 H2O + Xylotriose <=> 3 D-Xylose | cytosol | - | k141_25_19 or k141_31_62 | -
Exo-xylosidase | H2O + Xylobiose <=> 2 D-Xylose | cytosol | - | k141_25_19 or k141_31_62 | -

Genes: k141_25_19, k141_31_62